Primary amine metabolism in Escherichia coli MS 185 1
Subsystem of AGORA2 Escherichia coli MS 185 1, a genome-scale metabolic model of Escherichia coli MS 185 1, version 2.01. It holds 4 reactions and 5 genes.

1. N-Methyl-2-oxoglutaramate methylamidohydrolase
   H2O + N-Methyl-2-oxoglutaramate <=> 2-Oxoglutarate + methylammonium  (cytosol)
   Genes: WP_001297937.1 or HMPREF9549_RS16970

2. Octopamine hydro-lyase (deaminating)
   p-Hydroxyphenylethanolamine <=> (4-hydroxyphenyl)acetaldehyde + Ammonium  (cytosol)
   Genes: HMPREF9549_RS09685 or WP_001529341.1

3. NADH:trimethylamine-N-oxide oxidoreductase, irreversible
   FAD + H2O + trimethylamine => FADH2 + H+ + Trimethylamine N-oxide  (cytosol)
   Genes: HMPREF9549_RS14915

4. NADH:trimethylamine-N-oxide oxidorductase, irreversible
   2 H+ + NADH + Trimethylamine N-oxide => H2O + NAD+ + trimethylamine  (cytosol)
   Genes: HMPREF9549_RS14915

Genes: HMPREF9549_RS14915, WP_001297937.1, HMPREF9549_RS16970, HMPREF9549_RS09685, WP_001529341.1